One subsystem of KBase model GCF_000294775.2, a genome-scale metabolic model of Cytobacillus oceanisediminis 2691: 11 reactions and 12 genes.
The model file names no subsystems; reactions are grouped by the subsystem or pathway that their identifiers have in BiGG, VMH, KEGG or MetaCyc, so a group may be only a fragment of its pathway.

1. (S)-malate:NAD+ oxidoreductase, EC 1.1.1.299, 1.1.1.37
   NAD + L-Malate <-> NADH + Oxaloacetate + H+  (cytosol)
   Genes: A361_RS13770 and A361_RS22170

2. acetyl-CoA:oxaloacetate C-acetyltransferase (thioester-hydrolysing), EC 2.3.3.1, 2.3.3.16, 2.3.3.3
   H2O + Acetyl-CoA + Oxaloacetate -> CoA + H+ + Citrate  (cytosol)
   Genes: A361_RS22180

3. citrate hydro-lyase (cis-aconitate-forming), EC 4.2.1.3, 4.2.1.4
   Citrate <-> H2O + cis-Aconitate  (cytosol)
   Genes: A361_RS12240

4. isocitrate hydro-lyase (cis-aconitate-forming), EC 4.2.1.3
   Isocitrate <-> H2O + cis-Aconitate  (cytosol)
   Genes: A361_RS12240

5. Succinate:CoA ligase (ADP-forming), EC 6.2.1.5
   ATP + CoA + Succinate <-> ADP + Phosphate + Succinyl-CoA  (cytosol)
   Genes: A361_RS09640 and A361_RS01180 and A361_RS09635

6. succinyl-CoA:enzyme N6-(dihydrolipoyl)lysine S-succinyltransferase, EC 2.3.1.61
   Succinyl-CoA + Dihydrolipoamide <-> CoA + S-Succinyldihydrolipoamide  (cytosol)
   Genes: A361_RS13060

7. 3-Carboxy-1-hydroxypropyl-ThPP:lipoamde, EC 1.2.4.2
   Lipoamide + 3-Carboxy-1-hydroxypropyl-ThPP <-> TPP + S-Succinyldihydrolipoamide  (cytosol)
   Genes: A361_RS13065

8. 2-Oxoglutarate:Thiamin diphosphate 2-oxidoreductase(decarboxylating, EC 1.2.4.2
   2-Oxoglutarate + TPP + H+ -> CO2 + 3-Carboxy-1-hydroxypropyl-ThPP  (cytosol)
   Genes: A361_RS13065

9. (S)-malate hydro-lyase (fumarate-forming), EC 4.2.1.2
   L-Malate <-> H2O + Fumarate  (cytosol)
   Genes: A361_RS05760 or A361_RS06775

10. Isocitrate:NADP+ oxidoreductase (decarboxylating), EC 1.1.1.42
   NADP + Isocitrate <-> NADPH + H+ + Oxalosuccinate  (cytosol)
   Genes: A361_RS22175

11. oxalosuccinate carboxy-lyase (2-oxoglutarate-forming), EC 1.1.1.42, 4.1.1.-
   H+ + Oxalosuccinate -> CO2 + 2-Oxoglutarate  (cytosol)
   Genes: A361_RS22175

Subsystem: Citrate cycle (TCA cycle)